One subsystem of AGORA2 Prevotella bryantii C21a, a genome-scale metabolic model of Prevotella bryantii C21a, version 2.01: 6 reactions and 6 genes.
Reactions are grouped by the subsystem they have in other AGORA2 strains.

reaction | equation | compartment | EC | gene rule | PMID
Acetyl Coenzyme A Carboxylase | Acetyl-CoA + ATP + Bicarbonate -> ADP + H+ + Malonyl-CoA + phosphate | cytoplasm | 6.4.1.2 | g.208709.CDS.275 | -
Malonyl Coenzyme A-Acp Transacylase | acyl carrier protein + Malonyl-CoA <-> CoA + Malonyl-[acyl-carrier protein] | cytoplasm | 2.3.1.85 | g.208709.CDS.106 | -
Acetyl Coenzyme A Acp Transacylase | acyl carrier protein + Acetyl-CoA <-> Acetyl-ACP + CoA | cytoplasm | 2.3.1.38 | g.208709.CDS.1812 and (g.208709.CDS.1679 or g.208709.CDS.2431) | -
fatty-acid-CoA thioesterase (hexadecanoate) | H2O + Palmitoyl-CoA (n-C16:0CoA) -> CoA + H+ + Hexadecanoate (n-C16:0) | cytoplasm | 3.1.2.2, 3.1.2.22 | g.208709.CDS.2196 | -
fatty-acid-CoA thioesterase (octadecanoate) | H2O + Stearoyl-CoA (n-C18:0CoA) -> CoA + H+ + octadecanoate (n-C18:0) | cytoplasm | 3.1.2.2 | g.208709.CDS.2196 | -
fatty-acid-CoA thioesterase (octadecenoate) | H2O + Octadecenoyl-CoA (n-C18:1CoA) -> CoA + H+ + octadecenoate (n-C18:1) | cytoplasm | - | g.208709.CDS.2196 | -

Genes: g.208709.CDS.275, g.208709.CDS.1812, g.208709.CDS.1679, g.208709.CDS.2431, g.208709.CDS.2196, g.208709.CDS.106

Subsystem: Fatty acid oxidation